Pathway: Carbon fixation pathways in prokaryotes - Pseudarthrobacter sp. NIBRBAC000502770
KEGG pathway psnb00720
Organism: Pseudarthrobacter sp. NIBRBAC000502770 (Prokaryotes > Bacteria > Actinomycetota > Pseudarthrobacter)
Derived from the reference map by orthology, which does not show that the pathway is active here.
Only part of this genome's gene assignments is listed here.
Class: Metabolism > Energy metabolism

Reactions
Acetyl-CoA => Malonyl-CoA. ATP + Acetyl-CoA + HCO3- <=> ADP + Orthophosphate + Malonyl-CoA (R00742, EC 6.4.1.2). Catalysed by acetyl-CoA carboxylase biotin carboxyl carrier protein: NIBR502770_02580.
Pyruvate => Phosphoenolpyruvate. ATP + Pyruvate + H2O <=> AMP + Phosphoenolpyruvate + Orthophosphate (R00199, EC 2.7.9.2). Catalysed by pyruvate, water dikinase: ppsA (NIBR502770_02365).
Succinate => Succinyl-CoA. ATP + Succinate + CoA <=> ADP + Orthophosphate + Succinyl-CoA (R00405, EC 6.2.1.5). Catalysed by succinyl-CoA synthetase alpha subunit: sucD (NIBR502770_01795); succinyl-CoA synthetase beta subunit: sucC (NIBR502770_01790).
2-Oxoglutarate => Isocitrate. Isocitrate + NADP+ <=> 2-Oxoglutarate + CO2 + NADPH + H+ (R00267, EC 1.1.1.42). Catalysed by isocitrate dehydrogenase: NIBR502770_03060.
Acetate => Acetyl-CoA. ATP + Acetate + CoA <=> AMP + Diphosphate + Acetyl-CoA (R00235, EC 6.2.1.1). Catalysed by acetyl-CoA synthetase: acsA (NIBR502770_14070).
